One subsystem of AGORA2 Lachnoclostridium nov ERR2221159, a genome-scale metabolic model of Lachnoclostridium nov ERR2221159, version 2.01: 12 reactions and 19 genes.
Reactions are grouped by the subsystem they have in other AGORA2 strains.

1. S-adenosylhomocysteine nucleosidase reversible, EC 3.2.2.9
   S-Adenosyl-L-homocysteine + H2O ⇌ Adenine + S-Ribosyl-L-homocysteine  (cytoplasm)
   Genes: ERR2221159.contigs.RAST.CDS.1586 and ERR2221159.contigs.RAST.CDS.1586
   MetaNetX MNXR579

2. S-ribosylhomocysteine cleavage enzyme, EC 4.4.1.21
   S-Ribosyl-L-homocysteine → 4,5-dihydroxy-2,3-pentanedione + L-homocysteine  (cytoplasm)
   Genes: ERR2221159.contigs.RAST.CDS.405
   MetaNetX MNXR4623

3. O-Acetyl-L-homoserine acetate-lyase, EC 2.5.1.49
   O-Acetyl-L-homoserine + Reduced thioredoxin + thiosulfate(2-) ⇌ Acetate + H+ + L-homocysteine + Sulfite + Oxidized thioredoxin  (cytoplasm)
   Genes: ERR2221159.contigs.RAST.CDS.1400 or ERR2221159.contigs.RAST.CDS.949 or ERR2221159.contigs.RAST.CDS.497
   MetaNetX MNXR93985

4. cysteine synthase (Thiosulfate), EC 2.5.1.47
   O-Acetyl-L-serine + Reduced thioredoxin + thiosulfate(2-) ⇌ Acetate + L-cysteine + H+ + Sulfite + Oxidized thioredoxin  (cytoplasm)
   Genes: ERR2221159.contigs.RAST.CDS.950
   MetaNetX MNXR82091

5. 5-MethyltetrahydrofolateL-homocysteine S-methyltransferase, EC 2.1.1.13
   5-Methyltetrahydrofolate + L-homocysteine ⇌ H+ + L-methionine + 5,6,7,8-Tetrahydrofolate  (cytoplasm)
   Genes: ERR2221159.contigs.RAST.CDS.602 or ERR2221159.contigs.RAST.CDS.4372 or ERR2221159.contigs.RAST.CDS.148 or ERR2221159.contigs.RAST.CDS.2503 or ERR2221159.contigs.RAST.CDS.603
   MetaNetX MNXR3495

6. Methionine Adenosyltransferase, EC 2.5.1.6
   ATP + H2O + L-methionine → S-Adenosyl-L-methionine + phosphate + Diphosphate  (cytoplasm)
   Genes: ERR2221159.contigs.RAST.CDS.3294
   Rhea 21083; KEGG R00177; MetaNetX MNXR101407

7. O-acetylhomoserine (thiol)-lyase, EC 2.5.1.49
   O-Acetyl-L-homoserine + Hydrogen sulfide → Acetate + H+ + L-homocysteine  (cytoplasm)
   Genes: ERR2221159.contigs.RAST.CDS.497 or ERR2221159.contigs.RAST.CDS.1400 or ERR2221159.contigs.RAST.CDS.949
   MetaNetX MNXR30666

8. homoserine O-succinyltransferase, EC 2.3.1.46
   L-homoserine + Succinyl-CoA → CoA + O-Succinyl-L-homoserine  (cytoplasm)
   Genes: ERR2221159.contigs.RAST.CDS.1326
   MetaNetX MNXR3051

9. O-succinylhomoserine lyase (H2S), irreversible, EC 4.2.99.9
   Hydrogen sulfide + O-Succinyl-L-homoserine → H+ + L-homocysteine + Succinate  (cytoplasm)
   Genes: ERR2221159.contigs.RAST.CDS.1400 or ERR2221159.contigs.RAST.CDS.949 or ERR2221159.contigs.RAST.CDS.497
   MetaNetX MNXR32404

10. Serine acetyltransferase (EC 2.3.1.30)
   Acetyl-CoA + L-serine → O-Acetyl-L-serine + CoA  (cytoplasm)
   Genes: ERR2221159.contigs.RAST.CDS.3673 or ERR2221159.contigs.RAST.CDS.674
   MetaNetX MNXR4808

11. cysteine synthase, EC 2.5.1.47
   O-Acetyl-L-serine + Hydrogen sulfide → Acetate + L-cysteine + H+  (cytoplasm)
   Genes: ERR2221159.contigs.RAST.CDS.950
   MetaNetX MNXR30965

12. L-Serine Ammonia-Lyase Ec:4.3.1.17
   L-serine → Ammonium + Pyruvate  (cytoplasm)
   Genes: (ERR2221159.contigs.RAST.CDS.39 or ERR2221159.contigs.RAST.CDS.2544) and (ERR2221159.contigs.RAST.CDS.38 or ERR2221159.contigs.RAST.CDS.3025)
   MetaNetX MNXR84190

Genes: ERR2221159.contigs.RAST.CDS.1586, ERR2221159.contigs.RAST.CDS.497, ERR2221159.contigs.RAST.CDS.1400, ERR2221159.contigs.RAST.CDS.949, ERR2221159.contigs.RAST.CDS.950, ERR2221159.contigs.RAST.CDS.1326, ERR2221159.contigs.RAST.CDS.3294, ERR2221159.contigs.RAST.CDS.602, ERR2221159.contigs.RAST.CDS.4372, ERR2221159.contigs.RAST.CDS.148, ERR2221159.contigs.RAST.CDS.2503, ERR2221159.contigs.RAST.CDS.603, ERR2221159.contigs.RAST.CDS.405, ERR2221159.contigs.RAST.CDS.3673, ERR2221159.contigs.RAST.CDS.674, ERR2221159.contigs.RAST.CDS.39, ERR2221159.contigs.RAST.CDS.2544, ERR2221159.contigs.RAST.CDS.38, ERR2221159.contigs.RAST.CDS.3025

Subsystem: Methionine and cysteine metabolism